Arginine and Proline Metabolism in an organism or community that the file does not name
Subsystem of iSDY_1059 (pascalaldo/bigg_models_data), a genome-scale metabolic model of an organism or community that the file does not name. It holds 36 reactions and 35 genes.

- N2-Acetyl-L-ornithine + H2O → Ornithine + Acetate in the cytosol. acetylornithine deacetylase (EC 3.5.1.14, 3.5.1.16), encoded by SDY_3792.
- Ornithine + Carbamoyl phosphate ⇌ L-Citrulline + Phosphate + H+ in the cytosol. ornithine carbamoyltransferase (EC 2.1.3.3), encoded by SDY_4276.
- L-Aspartate + L-Citrulline + ATP → Diphosphate + AMP + H+ + N(omega)-(L-Arginino)succinate in the cytosol. argininosuccinate synthase (EC 6.3.4.5), encoded by SDY_3351.
- N(omega)-(L-Arginino)succinate ⇌ Fumarate + L-Arginine in the cytosol. argininosuccinate lyase (EC 4.3.2.1), encoded by SDY_3795.
- H+ + L-Arginine → Agmatine + CO2 in the cytosol. arginine decarboxylase (EC 4.1.1.19), encoded by SDY_4094.
- Agmatine + H2O → Putrescine + Urea in the cytosol. agmatinase (EC 3.5.3.11), encoded by SDY_3139.
- Putrescine + 2-Oxoglutarate → L-Glutamate + 4-Aminobutanal in the cytosol. Putrescine Transaminase (EC 2.6.1.29, 2.6.1.82), encoded by patA.
- 4-Aminobutanal + H2O + NAD+ → NADH + 4-Aminobutanoate + 2 H+ in the cytosol. Aminobutyraldehyde dehydrogenase (EC 1.2.1.-, 1.2.1.19, 1.2.1.3), encoded by SDY_1730.
- 2-Oxoglutarate + 4-Aminobutanoate → Succinic semialdehyde + L-Glutamate in the cytosol. 4-aminobutyrate transaminase (EC 2.6.1.19), encoded by puuE.
- L-Glutamate + Acetyl-CoA → N-Acetyl-L-glutamate + CoA + H+ in the cytosol. N-acetylglutamate synthase (EC 2.3.1.1), encoded by SDY_3035.
- N-Acetyl-L-glutamate + ATP → N-Acetyl-L-glutamyl 5-phosphate + ADP in the cytosol. acetylglutamate kinase (EC 2.7.2.8), encoded by SDY_3794.
- NADP+ + Phosphate + N-Acetyl-L-glutamate 5-semialdehyde ⇌ N-Acetyl-L-glutamyl 5-phosphate + H+ + NADPH in the cytosol. N-acetyl-g-glutamyl-phosphate reductase (EC 1.2.1.38), encoded by SDY_3793.
- 2-Oxoglutarate + N2-Acetyl-L-ornithine ⇌ L-Glutamate + N-Acetyl-L-glutamate 5-semialdehyde in the cytosol. acetylornithine transaminase (EC 2.6.1.11), encoded by astC or SDY_3521.
- H2O + N-Acetyl-L-glutamate 5-semialdehyde → Acetate + L-Glutamate 5-semialdehyde in the cytosol. N-acetylornithine deacetylase, encoded by SDY_3792.
- L-Glutamate 5-semialdehyde → 1-Pyrroline-5-carboxylate + H+ + H2O in the cytosol. L-glutamate 5-semialdehyde dehydratase (spontaneous), spontaneous (no gene).
- 1-Pyrroline-5-carboxylate + 2 H+ + NADPH → L-Proline + NADP+ in the cytosol. pyrroline-5-carboxylate reductase (EC 1.5.1.2), encoded by SDY_0356.
- ATP + L-Glutamate → L-Glutamate 5-phosphate + ADP in the cytosol. glutamate 5-kinase (EC 2.7.2.11), encoded by SDY_0474.
- H+ + L-Glutamate 5-phosphate + NADPH → NADP+ + Phosphate + L-Glutamate 5-semialdehyde in the cytosol. glutamate-5-semialdehyde dehydrogenase (EC 1.2.1.41), encoded by SDY_0473.
- 2-keto-4-methylthiobutyrate + L-Glutamate → 2-Oxoglutarate + L-Methionine in the cytosol. 2 keto 4 methylthiobutyrate transamination (EC 2.6.1.5, 2.6.1.57), encoded by SDY_4520.
- N2-Succinyl-L-ornithine + 2-Oxoglutarate → L-Glutamate + N2-Succinyl-L-glutamate 5-semialdehyde in the cytosol. Succinylornithine transaminase (EC 2.6.1.81), encoded by astC.
- H2O + N2-Succinyl-L-glutamate 5-semialdehyde + NAD+ → NADH + 2 H+ + N2-Succinyl-L-glutamate in the cytosol. Succinylglutamic semialdehyde dehydrogenase (EC 1.2.1.71), encoded by SDY_1531.
- H2O + N2-Succinyl-L-glutamate → Succinate + L-Glutamate in the cytosol. Succinylglutamate desuccinylase (EC 3.5.1.96), encoded by SDY_1533.
- H2O + Succinic semialdehyde + NAD+ → NADH + Succinate + 2 H+ in the cytosol. succinate-semialdehyde dehydrogenase (NAD) (EC 1.2.1.16, 1.2.1.24), encoded by SDY_1632.
- NADP+ + H2O + Succinic semialdehyde → Succinate + 2 H+ + NADPH in the cytosol. succinate-semialdehyde dehydrogenase (NADP) (EC 1.2.1.16, 1.2.1.79), encoded by SDY_1632.
- Putrescine + S-Adenosylmethioninamine → 5-Methylthioadenosine + Spermidine + H+ in the cytosol. spermidine synthase (EC 2.5.1.16), encoded by SDY_0028.
- 5-Methylthioadenosine + H2O → 5-Methylthio-D-ribose + Adenine in the cytosol. methylthioadenosine nucleosidase (EC 3.2.2.16, 3.2.2.9), encoded by SDY_0175.
- Spermidine + ATP + Reduced glutathione → Glutathionylspermidine + Phosphate + H+ + ADP in the cytosol. Glutathionylspermidine synthetase (EC 6.3.1.8, 6.3.1.9), encoded by SDY_3085.
- Glutathionylspermidine + H2O → Spermidine + Reduced glutathione in the cytosol. Glutathionylspermidine amidase (EC 3.5.1.-, 3.5.1.78), encoded by SDY_3085.
- Succinyl-CoA + L-Arginine → CoA + N2-Succinyl-L-arginine + H+ in the cytosol. Arginine succinyltransferase (EC 2.3.1.109), encoded by SDY_1530.
- N2-Succinyl-L-arginine + 2 H+ + 2 H2O → N2-Succinyl-L-ornithine + CO2 + 2 Ammonium in the cytosol. Succinylarginine dihydrolase (EC 3.5.3.23), encoded by SDY_1532.
- Ornithine + H+ → Putrescine + CO2 in the cytosol. Ornithine Decarboxylase (EC 4.1.1.17), encoded by SDY_3107.
- S-Adenosyl-L-methionine + H+ → S-Adenosylmethioninamine + CO2 in the cytosol. adenosylmethionine decarboxylase (EC 4.1.1.50), encoded by SDY_0027.
- S-Adenosylmethioninamine + 1,5-Diaminopentane → 5-Methylthioadenosine + H+ + N-3-aminopropyl-1,5-diaminopentane in the cytosol. aminopropylcadaverine synthase (EC 2.5.1, 2.5.1.16), encoded by SDY_0028.
- H2O + L-Prolinylglycine → L-Proline + Glycine in the cytosol. aminopeptidase (pro-gly), encoded by SDY_4284 or SDY_0480 or SDY_2719 or SDY_2325.
- L-Arginine + H+ → Agmatine + CO2 in the periplasm. arginine decarboxylase (EC 4.1.1.19), encoded by SDY_3134.
- 2 ATP + L-Glutamine + Bicarbonate + H2O → 2 H+ + L-Glutamate + Carbamoyl phosphate + 2 ADP + Phosphate in the cytosol. carbamoyl-phosphate synthase (glutamine-hydrolysing) (EC 6.3.5.5), encoded by SDY_0054 and SDY_0055.